One subsystem of SRR9221913.asm1 (Gibbons-Lab/2021_microbiome_course_data), a genome-scale metabolic model of an organism or community that the file does not name: 4 reactions and 1 gene.
The model file names no subsystems; reactions are grouped by the subsystem or pathway that their identifiers have in BiGG, VMH, KEGG or MetaCyc, so a group may be only a fragment of its pathway.

- Adenosine 5'-phosphosulfate + Reduced thioredoxin → AMP + 2 H+ + Sulfite + Oxidized thioredoxin in the cytosol. Adenosine 5'-phosphosulfate reductase; (EC 1.8.4.10), encoded by k141_52_262.
- Oxidized glutathione + Hydrogen sulfide + Sulfite → 2 Reduced glutathione + Thiosulfate in the cytosol. Thiosulfate Reductase (EC 2.8.1.3), no gene assigned.
- Reduced FMN + O2 + Pentanesulfonate → FMN C17H19N4O9P + H2O + H+ + Pentanal + Sulfite in the cytosol. FMNH2 dependent monooxygenase  pentanesulfonate, no gene assigned.
- Methanethiol + 3 H2O + 3 NADP+ ⇌ 4 H+ + Methanesulfonate + 3 NADPH in the cytosol. Metanesulfonate reductase  NADPH2 (EC 1.8.2.2), no gene assigned.

Subsystem: Sulfur metabolism